PlantCoreMetabolism v1.3.0 (NAMlab/PlantEd): ureacycle
Organism: an organism or community that the file does not name
9 reactions.

1. ORNCARBAMTRANSFER-RXN:Ornithine carbamoyltransferase, EC 2.1.3.3
   L-ORNITHINE + CARBAMOYL-P <=> H+ + Pi + L-CITRULLINE  (plastid)

2. ARGSUCCINSYN-RXN:argininosuccinate synthetase, EC 6.3.4.5
   L-ASPARTATE + L-CITRULLINE + ATP => 1.55 H+ + AMP + L-ARGININO-SUCCINATE + PPI  (plastid)

3. ARGSUCCINLYA-RXN:Argininosuccinate lyase, EC 4.3.2.1
   L-ARGININO-SUCCINATE => 0.07 H+ + FUM + ARG  (plastid)

4. ORNCARBAMTRANSFER-RXN:Ornithine carbamoyltransferase, EC 2.1.3.3
   L-ORNITHINE + CARBAMOYL-P <=> H+ + Pi + L-CITRULLINE  (plastid)

5. ARGSUCCINSYN-RXN:argininosuccinate synthetase, EC 6.3.4.5
   L-ASPARTATE + L-CITRULLINE + ATP => L-ARGININO-SUCCINATE + 1.55 H+ + AMP + PPI  (plastid)

6. ARGSUCCINLYA-RXN:Argininosuccinate lyase, EC 4.3.2.1
   L-ARGININO-SUCCINATE => ARG + 0.07 H+ + FUM  (plastid)

7. ORNCARBAMTRANSFER-RXN:Ornithine carbamoyltransferase, EC 2.1.3.3
   L-ORNITHINE + CARBAMOYL-P <=> H+ + Pi + L-CITRULLINE  (plastid)

8. ARGSUCCINSYN-RXN:argininosuccinate synthetase, EC 6.3.4.5
   L-ASPARTATE + L-CITRULLINE + ATP => L-ARGININO-SUCCINATE + 1.55 H+ + AMP + PPI  (plastid)

9. ARGSUCCINLYA-RXN:Argininosuccinate lyase, EC 4.3.2.1
   L-ARGININO-SUCCINATE => ARG + 0.07 H+ + FUM  (plastid)